Sphingolipid metabolism in Rhizobium sp. (strain NGR234)
Subsystem of Path2Models BMID000000141777, a genome-scale metabolic model of Rhizobium sp. (strain NGR234). It holds 5 reactions and 4 genes.
The model assigns no subsystems; reactions are grouped by the KEGG pathway of their KEGG reaction, so a group may be only a fragment of its pathway. Arrows are two-way because the pipeline did not curate directions.

1. Digalactosylceramide galactohydrolase (MNXR54757_i), EC 3.2.1.22
   H2O + lactosyl-N-acylsphingosine <-> D-galactosyl-N-acylsphingosine + D-galactopyranose  (intracellular)
   Genes: NGR_b02750 or NGR_b02800
   KEGG R04019, R06094

2. R06099 (MNXR59478_i), EC 3.2.1.23
   H2O + lactosyl-N-acylsphingosine <-> beta-D-glucosyl-(1<->1)-ceramide + D-galactopyranose  (intracellular)
   Genes: NGR_b02670
   KEGG R03355, R06099

3. UDP-glucose:N-acylsphingosine D-glucosyltransferase (MNXR56950_i), EC 2.4.1.80
   H(+) + UDP + beta-D-glucosyl-(1<->1)-ceramide <-> N-acylsphingosine + UDP-D-glucose(2-)  (intracellular)
   Genes: NGR_b14520
   KEGG R01497, R06275

4. D-Glucosyl-N-acylsphingosine glucohydrolase (MNXR14480_i), EC 3.2.1.45, 3.2.1.62
   H2O + beta-D-glucosyl-(1<->1)-ceramide <-> N-acylsphingosine + D-glucopyranose  (intracellular)
   Genes: NGR_b14520
   KEGG R01498

5. UDP-galactose:beta-D-glucosyl-(1<->1)-ceramide beta-1,4-galactosyltransferase (MNXR57570_i), EC 2.4.1.274, 2.4.1.275
   H(+) + UDP + lactosyl-N-acylsphingosine <-> beta-D-glucosyl-(1<->1)-ceramide + UDP-alpha-D-galactose  (intracellular)
   Genes: NGR_b02670
   KEGG R03354, R06276